# Microbial metabolism in diverse environments - Cupriavidus metallidurans (part 1 of 3)
KEGG pathway rme01120
Organism: Cupriavidus metallidurans (Prokaryotes > Bacteria > Betaproteobacteria > Cupriavidus)
Projected from a reference pathway through KEGG orthologs, so not all of it need apply to this organism.
Class: Pathway map

Catechol meta-cleavage, catechol => acetyl-CoA / 4-methylcatechol => propanoyl-CoA (module M00569, complete in this genome)
(1) Catechol <=> 2-Hydroxymuconate semialdehyde. Catechol + Oxygen <=> 2-Hydroxymuconate semialdehyde (R00816, EC 1.13.11.2). Catalysed by catechol 2,3-dioxygenase: dmpB (Rmet_1324).
(2) 2-Hydroxymuconate semialdehyde <=> 2-Hydroxymuconate. 2-Hydroxymuconate semialdehyde + NAD+ + H2O <=> 2-Hydroxymuconate + NADH + H+ (R02762, EC 1.2.1.85). Catalysed by aminomuconate-semialdehyde/2-hydroxymuconate-6-semialdehyde dehydrogenase: dmpC (Rmet_1322), amnC (Rmet_5206).
(3) 2-Hydroxymuconate <=> gamma-Oxalocrotonate (R03966, EC 5.3.2.6). Catalysed by 4-oxalocrotonate tautomerase: Rmet_0808, nahJ (Rmet_1317), Rmet_3080.
(4) gamma-Oxalocrotonate <=> 2-Hydroxy-2,4-pentadienoate. gamma-Oxalocrotonate <=> 2-Hydroxy-2,4-pentadienoate + CO2 (R02602, EC 4.1.1.77). Catalysed by 2-oxo-3-hexenedioate decarboxylase: dmpH (Rmet_1318), amnE (Rmet_5210).
  Alternative to steps 2-4: 2-Hydroxymuconate semialdehyde <=> 2-Hydroxy-2,4-pentadienoate. 2-Hydroxy-2,4-pentadienoate + Formate <=> 2-Hydroxymuconate semialdehyde + H2O (R02604, EC 3.7.1.9). Catalysed by 2-hydroxymuconate-semialdehyde hydrolase: Rmet_1306.
(5) 2-Hydroxy-2,4-pentadienoate <=> 4-Hydroxy-2-oxopentanoate. 2-Hydroxy-2,4-pentadienoate + H2O <=> 4-Hydroxy-2-oxopentanoate (R02601, EC 4.2.1.80). Catalysed by 2-keto-4-pentenoate hydratase: mhpD (Rmet_5207); 2-oxopent-4-enoate/cis-2-oxohex-4-enoate hydratase: xylJ (Rmet_1321).
(6) 4-Hydroxy-2-oxopentanoate <=> Pyruvate + Acetaldehyde. Acetaldehyde + Pyruvate <=> 4-Hydroxy-2-oxopentanoate (R00750, EC 4.1.3.39). Catalysed by 4-hydroxy 2-oxovalerate aldolase: mhpE (Rmet_5209); 4-hydroxy-2-oxovalerate/4-hydroxy-2-oxohexanoate aldolase: bphI (Rmet_1319).
(7) Acetaldehyde <=> Acetyl-CoA. Acetaldehyde + CoA + NAD+ <=> Acetyl-CoA + NADH + H+ (R00228, EC 1.2.1.10). Catalysed by acetaldehyde dehydrogenase: mhpF (Rmet_5208); acetaldehyde/propanal dehydrogenase: mhpF (Rmet_1320).
(8) New starting compound: 4-Methylcatechol <=> 2-Hydroxy-5-methyl-cis,cis-muconic semialdehyde. 4-Methylcatechol + Oxygen <=> 2-Hydroxy-5-methyl-cis,cis-muconic semialdehyde (R05295, EC 1.13.11.2). Catalysed by catechol 2,3-dioxygenase: dmpB.
(9) 2-Hydroxy-5-methyl-cis,cis-muconic semialdehyde <=> 2-Hydroxy-5-methyl-cis,cis-muconate. 2-Hydroxy-5-methyl-cis,cis-muconic semialdehyde + NAD+ + H2O <=> 2-Hydroxy-5-methyl-cis,cis-muconate + NADH + H+ (R05353, EC 1.2.1.85). Catalysed by aminomuconate-semialdehyde/2-hydroxymuconate-6-semialdehyde dehydrogenase: dmpC, amnC.
(10) 2-Hydroxy-5-methyl-cis,cis-muconate <=> 2-Oxo-5-methyl-cis-muconate (R05389, EC 5.3.2.6). Catalysed by 4-oxalocrotonate tautomerase: Rmet_0808, nahJ, Rmet_3080.
(11) 2-Oxo-5-methyl-cis-muconate <=> 2-Hydroxy-cis-hex-2,4-dienoate. 2-Oxo-5-methyl-cis-muconate <=> 2-Hydroxy-cis-hex-2,4-dienoate + CO2 (R05374, EC 4.1.1.77). Catalysed by 2-oxo-3-hexenedioate decarboxylase: dmpH, amnE.
  Alternative to steps 9-11: 2-Hydroxy-5-methyl-cis,cis-muconic semialdehyde <=> 2-Hydroxy-cis-hex-2,4-dienoate. 2-Hydroxy-5-methyl-cis,cis-muconic semialdehyde + H2O <=> Formate + 2-Hydroxy-cis-hex-2,4-dienoate (R05865, EC 3.7.1.9). Catalysed by 2-hydroxymuconate-semialdehyde hydrolase: Rmet_1306.
(12) 2-Hydroxy-cis-hex-2,4-dienoate <=> 4-Hydroxy-2-oxohexanoic acid. 2-Hydroxy-cis-hex-2,4-dienoate + H2O <=> 4-Hydroxy-2-oxohexanoic acid (R05864, EC 4.2.1.132). Catalysed by 2-oxopent-4-enoate/cis-2-oxohex-4-enoate hydratase: xylJ.
(13) 4-Hydroxy-2-oxohexanoic acid <=> Pyruvate + Propanal. Propanal + Pyruvate <=> 4-Hydroxy-2-oxohexanoic acid (R05298, EC 4.1.3.43). Catalysed by 4-hydroxy-2-oxovalerate/4-hydroxy-2-oxohexanoate aldolase: bphI.
(14) Propanal <=> Propanoyl-CoA. Propanal + NAD+ + CoA <=> Propanoyl-CoA + NADH + H+ (R09097, EC 1.2.1.87). Catalysed by acetaldehyde/propanal dehydrogenase: mhpF.

Reductive pentose phosphate cycle (Calvin cycle) (module M00165, complete in this genome)
(1) CO2 + D-Ribulose 1,5-bisphosphate <=> 3-Phospho-D-glycerate. D-Ribulose 1,5-bisphosphate + CO2 + H2O <=> 2 3-Phospho-D-glycerate (R00024, EC 4.1.1.39). Catalysed by ribulose-bisphosphate carboxylase large chain: cbbL (Rmet_1501); ribulose-bisphosphate carboxylase small chain: cbbS (Rmet_1500).
(2) 3-Phospho-D-glycerate <=> 3-Phospho-D-glyceroyl phosphate. ATP + 3-Phospho-D-glycerate <=> ADP + 3-Phospho-D-glyceroyl phosphate (R01512, EC 2.7.2.3). Catalysed by phosphoglycerate kinase: pgk2 (Rmet_0501), pgk1 (Rmet_1516).
(3) 3-Phospho-D-glyceroyl phosphate <=> D-Glyceraldehyde 3-phosphate. D-Glyceraldehyde 3-phosphate + Orthophosphate + NAD+ <=> 3-Phospho-D-glyceroyl phosphate + NADH + H+ (R01061, EC 1.2.1.12). Catalysed by glyceraldehyde 3-phosphate dehydrogenase (phosphorylating): cbbG1 (Rmet_1515), cbbG2 (Rmet_2979).
(4) D-Glyceraldehyde 3-phosphate <=> Glycerone phosphate (R01015, EC 5.3.1.1). Catalysed by triosephosphate isomerase (TIM): cbbJ2 (Rmet_0925), cbbJ1 (Rmet_1520).
(5) D-Glyceraldehyde 3-phosphate + Glycerone phosphate <=> D-Fructose 1,6-bisphosphate. D-Fructose 1,6-bisphosphate <=> Glycerone phosphate + D-Glyceraldehyde 3-phosphate (R01068, EC 4.1.2.13). Catalysed by fructose-bisphosphate aldolase, class II: cbbA3 (Rmet_0503), cbbA1 (Rmet_1492), cbbA2 (Rmet_1518).
(6) D-Fructose 1,6-bisphosphate <=> D-Fructose 6-phosphate. D-Fructose 1,6-bisphosphate + H2O <=> D-Fructose 6-phosphate + Orthophosphate (R00762, EC 3.1.3.11). Catalysed by fructose-1,6-bisphosphatase I / sedoheptulose-1,7-bisphosphatase: cbbF2 (Rmet_1511); fructose-1,6-bisphosphatase I: cbbF3 (Rmet_0875), cbbF1 (Rmet_1507).
(7) D-Fructose 6-phosphate + D-Glyceraldehyde 3-phosphate <=> D-Erythrose 4-phosphate + D-Xylulose 5-phosphate (R01067, EC 2.2.1.1). Catalysed by transketolase: cbbT1 (Rmet_1513), cbbT2 (Rmet_2980).
(8) D-Erythrose 4-phosphate + Glycerone phosphate <=> Sedoheptulose 1,7-bisphosphate. Sedoheptulose 1,7-bisphosphate <=> Glycerone phosphate + D-Erythrose 4-phosphate (R01829, EC 4.1.2.13). Catalysed by fructose-bisphosphate aldolase, class II: cbbA3, cbbA1, cbbA2.
(9) From the product of step 7: D-Erythrose 4-phosphate + D-Fructose 6-phosphate <=> Sedoheptulose 7-phosphate + D-Glyceraldehyde 3-phosphate. Sedoheptulose 7-phosphate + D-Glyceraldehyde 3-phosphate <=> D-Erythrose 4-phosphate + D-Fructose 6-phosphate (R08575, EC 2.2.1.2). Catalysed by transaldolase: talB (Rmet_2089).
(10) From the product of step 8: Sedoheptulose 1,7-bisphosphate <=> Sedoheptulose 7-phosphate. Sedoheptulose 1,7-bisphosphate + H2O <=> Sedoheptulose 7-phosphate + Orthophosphate (R01845, EC 3.1.3.11, 3.1.3.37). Catalysed by fructose-1,6-bisphosphatase I / sedoheptulose-1,7-bisphosphatase: cbbF2.
(11) Sedoheptulose 7-phosphate + D-Glyceraldehyde 3-phosphate <=> D-Ribose 5-phosphate + D-Xylulose 5-phosphate (R01641, EC 2.2.1.1). Catalysed by transketolase: cbbT1, cbbT2.
(12) D-Ribose 5-phosphate <=> D-Ribulose 5-phosphate (R01056, EC 5.3.1.6). Catalysed by ribose 5-phosphate isomerase A: cbbI1 (Rmet_1521), cbbI2 (Rmet_2088).
(13) From the product of step 11: D-Xylulose 5-phosphate <=> D-Ribulose 5-phosphate. D-Ribulose 5-phosphate <=> D-Xylulose 5-phosphate (R01529, EC 5.1.3.1). Catalysed by ribulose-phosphate 3-epimerase: cbbE1 (Rmet_1510), cbbE2 (Rmet_3176).
(14) D-Ribulose 5-phosphate <=> D-Ribulose 1,5-bisphosphate. ATP + D-Ribulose 5-phosphate <=> ADP + D-Ribulose 1,5-bisphosphate (R01523, EC 2.7.1.19). Catalysed by phosphoribulokinase: cbbP (Rmet_1512).

Benzoate degradation, benzoate => catechol / methylbenzoate => methylcatechol (module M00551, complete in this genome)
(1) Benzoate <=> (1R,6S)-1,6-Dihydroxycyclohexa-2,4-diene-1-carboxylate. Benzoate + NADH + H+ + Oxygen <=> (1R,6S)-1,6-Dihydroxycyclohexa-2,4-diene-1-carboxylate + NAD+ (R05621, EC 1.14.12.10). Catalysed by benzoate/toluate 1,2-dioxygenase subunit alpha: benA (Rmet_4882); benzoate/toluate 1,2-dioxygenase subunit beta: benB (Rmet_4883); benzoate/toluate 1,2-dioxygenase reductase component: benC (Rmet_4884).
(2) (1R,6S)-1,6-Dihydroxycyclohexa-2,4-diene-1-carboxylate <=> Catechol. (1R,6S)-1,6-Dihydroxycyclohexa-2,4-diene-1-carboxylate + NAD+ <=> Catechol + NADH + CO2 + H+ (R00813, EC 1.3.1.25). Catalysed by dihydroxycyclohexadiene carboxylate dehydrogenase: benD (Rmet_4885).
(3) New starting compound: Toluate <=> cis-1,2-Dihydroxy-4-methylcyclohexa-3,5-diene-1-carboxylate. Toluate + Oxygen + NADH + H+ <=> cis-1,2-Dihydroxy-4-methylcyclohexa-3,5-diene-1-carboxylate + NAD+ (R05290, EC 1.14.12.-). Catalysed by benzoate/toluate 1,2-dioxygenase subunit alpha: benA; benzoate/toluate 1,2-dioxygenase subunit beta: benB; benzoate/toluate 1,2-dioxygenase reductase component: benC.
(4) cis-1,2-Dihydroxy-4-methylcyclohexa-3,5-diene-1-carboxylate <=> 4-Methylcatechol. cis-1,2-Dihydroxy-4-methylcyclohexa-3,5-diene-1-carboxylate + NAD+ <=> 4-Methylcatechol + CO2 + NADH + H+ (R05292, EC 1.3.1.67). Catalysed by dihydroxycyclohexadiene carboxylate dehydrogenase: benD.
(5) New starting compound: o-Toluate <=> 1,2-Dihydroxy-6-methylcyclohexa-3,5-dienecarboxylate. o-Toluate + Oxygen + NADH + H+ <=> 1,2-Dihydroxy-6-methylcyclohexa-3,5-dienecarboxylate + NAD+ (R05428, EC 1.14.12.-). Catalysed by benzoate/toluate 1,2-dioxygenase subunit alpha: benA; benzoate/toluate 1,2-dioxygenase subunit beta: benB; benzoate/toluate 1,2-dioxygenase reductase component: benC.
(6) 1,2-Dihydroxy-6-methylcyclohexa-3,5-dienecarboxylate <=> 2,3-Dihydroxytoluene. 1,2-Dihydroxy-6-methylcyclohexa-3,5-dienecarboxylate + NAD+ <=> 2,3-Dihydroxytoluene + NADH + CO2 + H+ (R05314, EC 1.3.1.68). Catalysed by dihydroxycyclohexadiene carboxylate dehydrogenase: benD.
(7) New starting compound: m-Methylbenzoate <=> 1,6-Dihydroxy-5-methylcyclohexa-2,4-dienecarboxylate. m-Methylbenzoate + NADH + Oxygen + H+ <=> 1,6-Dihydroxy-5-methylcyclohexa-2,4-dienecarboxylate + NAD+ (R05665, EC 1.14.12.-). Catalysed by benzoate/toluate 1,2-dioxygenase subunit alpha: benA; benzoate/toluate 1,2-dioxygenase subunit beta: benB; benzoate/toluate 1,2-dioxygenase reductase component: benC.
(8) 1,6-Dihydroxy-5-methylcyclohexa-2,4-dienecarboxylate <=> 2,3-Dihydroxytoluene. 1,6-Dihydroxy-5-methylcyclohexa-2,4-dienecarboxylate + NAD+ <=> 2,3-Dihydroxytoluene + CO2 + NADH + H+ (R05309, EC 1.3.1.-). Catalysed by dihydroxycyclohexadiene carboxylate dehydrogenase: benD.

Methylcitrate cycle (module M00982, complete in this genome)
(1) Oxaloacetate + Propanoyl-CoA <=> 2-Methylcitrate. 2-Methylcitrate + CoA <=> Propanoyl-CoA + Oxaloacetate + H2O (R00931, EC 2.3.3.5). Catalysed by 2-methylcitrate synthase: prpC (Rmet_1586).
(2) 2-Methylcitrate <=> 2-Methyl-trans-aconitate. 2-Methylcitrate <=> 2-Methyl-trans-aconitate + H2O (R11263, EC 4.2.1.117). Catalysed by 2-methylcitrate dehydratase (2-methyl-trans-aconitate forming): acnA1 (Rmet_1585).
(3) 2-Methyl-trans-aconitate <=> (Z)-But-2-ene-1,2,3-tricarboxylate (R11264, EC 5.3.3.-). Catalysed by 2-methylaconitate isomerase: Rmet_1584.
(4) (Z)-But-2-ene-1,2,3-tricarboxylate <=> (2S,3R)-3-Hydroxybutane-1,2,3-tricarboxylate. (2S,3R)-3-Hydroxybutane-1,2,3-tricarboxylate <=> (Z)-But-2-ene-1,2,3-tricarboxylate + H2O (R04425, EC 4.2.1.99). Catalysed by aconitate hydratase 2 / 2-methylisocitrate dehydratase: acnB (Rmet_5296); aconitate hydratase A / 2-methylisocitrate dehydratase: acnA2 (Rmet_2492), acnA3 (Rmet_4240).
(5) (2S,3R)-3-Hydroxybutane-1,2,3-tricarboxylate <=> Succinate. (2S,3R)-3-Hydroxybutane-1,2,3-tricarboxylate <=> Pyruvate + Succinate (R00409, EC 4.1.3.30). Catalysed by isocitrate/methylisocitrate lyase: aceA (Rmet_1385), aceA (Rmet_4737); methylisocitrate lyase: prpB (Rmet_1587).
(6) Succinate <=> Fumarate. Quinone + Succinate <=> Hydroquinone + Fumarate (R02164, EC 1.3.5.1). Catalysed by succinate dehydrogenase flavoprotein subunit: sdhA (Rmet_2484); succinate dehydrogenase iron-sulfur subunit: sdhB (Rmet_2483); succinate dehydrogenase cytochrome b subunit: sdhC (Rmet_2486); succinate dehydrogenase membrane anchor subunit: sdhD (Rmet_2485).
(7) Fumarate <=> (S)-Malate. (S)-Malate <=> Fumarate + H2O (R01082, EC 4.2.1.2). Catalysed by fumarate hydratase, class I: fumA (Rmet_2273); fumarate hydratase subunit alpha: fumA (Rmet_5472); fumarate hydratase subunit beta: fumB (Rmet_5471).
(8) (S)-Malate <=> Oxaloacetate. (S)-Malate + NAD+ <=> Oxaloacetate + NADH + H+ (R00342, EC 1.1.1.37). Catalysed by malate dehydrogenase: mdh (Rmet_2489). Alternatively: (S)-Malate + Quinone <=> Oxaloacetate + Hydroquinone (R00361, EC 1.1.5.4). Catalysed by malate dehydrogenase (quinone): mqo (Rmet_4340).

Entner-Doudoroff pathway, glucose-6P => glyceraldehyde-3P + pyruvate (module M00008, complete in this genome)
(1) beta-D-Glucose 6-phosphate <=> D-Glucono-1,5-lactone 6-phosphate. beta-D-Glucose 6-phosphate + NADP+ <=> D-Glucono-1,5-lactone 6-phosphate + NADPH + H+ (R02736, EC 1.1.1.363, 1.1.1.49). Catalysed by glucose-6-phosphate 1-dehydrogenase: zwf (Rmet_5801).
(2) D-Glucono-1,5-lactone 6-phosphate <=> 6-Phospho-D-gluconate. D-Glucono-1,5-lactone 6-phosphate + H2O <=> 6-Phospho-D-gluconate (R02035, EC 3.1.1.31). Catalysed by 6-phosphogluconolactonase: Rmet_5800.
(3) 6-Phospho-D-gluconate <=> 2-Dehydro-3-deoxy-6-phospho-D-gluconate. 6-Phospho-D-gluconate <=> 2-Dehydro-3-deoxy-6-phospho-D-gluconate + H2O (R02036, EC 4.2.1.12). Catalysed by phosphogluconate dehydratase: edd (Rmet_1045), edd1 (Rmet_5802).
(4) 2-Dehydro-3-deoxy-6-phospho-D-gluconate <=> D-Glyceraldehyde 3-phosphate + Pyruvate (R05605, EC 4.1.2.14). Catalysed by 2-dehydro-3-deoxyphosphogluconate aldolase / (4S)-4-hydroxy-2-oxoglutarate aldolase: eda (Rmet_4768).

Catechol ortho-cleavage, catechol => 3-oxoadipate (module M00568, complete in this genome)
(1) Catechol <=> cis,cis-Muconate. Catechol + Oxygen <=> cis,cis-Muconate (R00817, EC 1.13.11.1). Catalysed by catechol 1,2-dioxygenase: catA (Rmet_1781), catA (Rmet_4881).
(2) cis,cis-Muconate <=> (S)-5-Oxo-2,5-dihydrofuran-2-acetate (R06989, EC 5.5.1.1). Catalysed by muconate cycloisomerase: catB (Rmet_4878).
(3) (S)-5-Oxo-2,5-dihydrofuran-2-acetate <=> 2-Oxo-2,3-dihydrofuran-5-acetate (R06990, EC 5.3.3.4). Catalysed by muconolactone D-isomerase: catC2 (Rmet_4677), catC (Rmet_4877).
(4) 2-Oxo-2,3-dihydrofuran-5-acetate <=> 3-Oxoadipate. 2-Oxo-2,3-dihydrofuran-5-acetate + H2O <=> 3-Oxoadipate (R02991, EC 3.1.1.24). Catalysed by 3-oxoadipate enol-lactonase: Rmet_0084, catD2 (Rmet_4676), catD (Rmet_4875); 3-oxoadipate enol-lactonase / 4-carboxymuconolactone decarboxylase: pcaD (Rmet_4016).

Dissimilatory nitrate reduction, nitrate => ammonia (module M00530, complete in this genome)
(1) Nitrate => Nitrite. Nitrite + Acceptor + H2O <=> Nitrate + Reduced acceptor (R00798, EC 1.7.99.-). Catalysed by nitrate reductase / nitrite oxidoreductase, alpha subunit: narG (Rmet_2074); nitrate reductase / nitrite oxidoreductase, beta subunit: narH (Rmet_2075); assimilatory nitrate reductase catalytic subunit: nasA (Rmet_4821); nitrate reductase gamma subunit: narI (Rmet_2077); nitrate reductase (cytochrome): napA (Rmet_4063); nitrate reductase (cytochrome), electron transfer subunit: napB (Rmet_4062). Alternatively: Nitrate + Hydroquinone <=> Nitrite + Quinone + H2O (R09497, EC 1.7.5.1). Catalysed by nitrate reductase / nitrite oxidoreductase, alpha subunit: narG; nitrate reductase / nitrite oxidoreductase, beta subunit: narH; nitrate reductase gamma subunit: narI. Alternatively: 2 Ferrocytochrome + Nitrate <=> 2 Ferricytochrome + Nitrite + H2O (R03071, EC 1.9.6.1). Catalysed by nitrate reductase (cytochrome): napA.
(2) Nitrite <=> Ammonia. Ammonia + 3 NAD+ + 2 H2O <=> Nitrite + 3 NADH + 3 H+ (R00787, EC 1.7.1.15, 1.7.1.4). Catalysed by nitrite reductase (NADH) large subunit: nirB (Rmet_4818); nitrite reductase (NADH) small subunit: nirD (Rmet_4819); nitrite reductase [NAD(P)H] large subunit: nasB (Rmet_4820).

Benzene degradation, benzene => catechol (module M00548, complete in this genome)
(1) Benzene <=> Phenol. Benzene + Oxygen + NADH + H+ <=> Phenol + NAD+ + H2O (R10042, EC 1.14.13.244). Catalysed by phenol/toluene 2-monooxygenase (NADH) P3/A3: tomA3 (Rmet_1328), phyC (Rmet_1784); phenol/toluene 2-monooxygenase (NADH) P1/A1: tomA1 (Rmet_1330), phyA (Rmet_1786); phenol/toluene 2-monooxygenase (NADH) P2/A2: tomA2 (Rmet_1329), phyB (Rmet_1785); phenol/toluene 2-monooxygenase (NADH) P4/A4: tomA4 (Rmet_1327), phyD (Rmet_1783); phenol/toluene 2-monooxygenase (NADH) P5/A5: tomA5 (Rmet_1326), phyE (Rmet_1782); phenol/toluene 2-monooxygenase (NADH) P0/A0: tomA0 (Rmet_1331), Rmet_1787.
(2) Phenol <=> Catechol. Phenol + Oxygen + NADH + H+ <=> Catechol + NAD+ + H2O (R10043, EC 1.14.13.244). Catalysed by phenol/toluene 2-monooxygenase (NADH) P3/A3: tomA3, phyC; phenol/toluene 2-monooxygenase (NADH) P1/A1: tomA1, phyA; phenol/toluene 2-monooxygenase (NADH) P2/A2: tomA2, phyB; phenol/toluene 2-monooxygenase (NADH) P4/A4: tomA4, phyD; phenol/toluene 2-monooxygenase (NADH) P5/A5: tomA5, phyE; phenol/toluene 2-monooxygenase (NADH) P0/A0: tomA0, Rmet_1787.

Phosphate acetyltransferase-acetate kinase pathway, acetyl-CoA => acetate (module M00579, complete in this genome)
(1) Acetyl-CoA <=> Acetyl phosphate. Acetyl-CoA + Orthophosphate <=> CoA + Acetyl phosphate (R00230, EC 2.3.1.8). Catalysed by phosphate acetyltransferase: ptb (Rmet_0563).
(2) Acetyl phosphate <=> Acetate. ATP + Acetate <=> ADP + Acetyl phosphate (R00315, EC 2.7.2.1). Catalysed by acetate kinase: ackA2 (Rmet_0562).

Pentose phosphate pathway (Pentose phosphate cycle) (module M00004, partly present)
(1) beta-D-Glucose 6-phosphate <=> D-Glucono-1,5-lactone 6-phosphate. Reaction R02736 (zwf), as in step 1 of module M00008. Alternatively: beta-D-Glucose 6-phosphate + NAD+ <=> D-Glucono-1,5-lactone 6-phosphate + NADH + H+ (R10907, EC 1.1.1.363). Catalysed by glucose-6-phosphate 1-dehydrogenase: zwf.
(2) D-Glucono-1,5-lactone 6-phosphate <=> 6-Phospho-D-gluconate. Reaction R02035 (Rmet_5800), as in step 2 of module M00008.
(3) 6-Phospho-D-gluconate <=> D-Ribulose 5-phosphate. Reaction R01528 or R10221. No gene is listed for this step.
(4) D-Ribulose 5-phosphate <=> D-Xylulose 5-phosphate. Reaction R01529 (cbbE1, cbbE2), as in step 13 of module M00165.
(5) From the product of step 3: D-Ribulose 5-phosphate <=> D-Ribose 5-phosphate. Reaction R01056 (cbbI1, cbbI2), as in step 12 of module M00165.
(6) D-Ribose 5-phosphate + D-Xylulose 5-phosphate <=> Sedoheptulose 7-phosphate + D-Glyceraldehyde 3-phosphate. Reaction R01641 (cbbT1, cbbT2), as in step 11 of module M00165.
(7) Sedoheptulose 7-phosphate + D-Glyceraldehyde 3-phosphate <=> D-Erythrose 4-phosphate + D-Fructose 6-phosphate. Reaction R08575 (talB), as in step 9 of module M00165.
(8) D-Erythrose 4-phosphate + D-Xylulose 5-phosphate <=> D-Fructose 6-phosphate + D-Glyceraldehyde 3-phosphate. Reaction R01067 (cbbT1, cbbT2), as in step 7 of module M00165.
(9) D-Fructose 6-phosphate <=> alpha-D-Glucose 6-phosphate. alpha-D-Glucose 6-phosphate <=> D-Fructose 6-phosphate (R13199, EC 5.3.1.9). Catalysed by glucose-6-phosphate isomerase: pgi (Rmet_1879).
(10) alpha-D-Glucose 6-phosphate <=> beta-D-Glucose 6-phosphate (R02739, EC 5.3.1.9). Catalysed by glucose-6-phosphate isomerase: pgi.

Reductive citrate cycle (Arnon-Buchanan cycle) (module M00173, partly present)
(1) Acetyl-CoA <=> Pyruvate. Reaction R01196 or R10866. No gene is listed for this step.
(2) Pyruvate <=> Phosphoenolpyruvate. ATP + Pyruvate + H2O <=> AMP + Phosphoenolpyruvate + Orthophosphate (R00199, EC 2.7.9.2). Catalysed by pyruvate, water dikinase: pps (Rmet_1453).
(3) Phosphoenolpyruvate <=> Oxaloacetate. Orthophosphate + Oxaloacetate <=> H2O + Phosphoenolpyruvate + CO2 (R00345, EC 4.1.1.31). Catalysed by phosphoenolpyruvate carboxylase: ppc (Rmet_2750).
  Alternative to steps 2-3: Pyruvate <=> Oxaloacetate. ATP + Pyruvate + HCO3- <=> ADP + Orthophosphate + Oxaloacetate (R00344, EC 6.4.1.1). Catalysed by pyruvate carboxylase: pyc (Rmet_1638).
(4) Oxaloacetate <=> (S)-Malate. Reaction R00342 (mdh), as in step 8 of module M00982.
(5) (S)-Malate <=> Fumarate. Reaction R01082 (fumA, fumB), as in step 7 of module M00982.
(6) Fumarate <=> Succinate. Reaction R02164 (sdhA, sdhB, sdhC, sdhD), as in step 6 of module M00982.
(7) Succinate <=> Succinyl-CoA. ATP + Succinate + CoA <=> ADP + Orthophosphate + Succinyl-CoA (R00405, EC 6.2.1.5). Catalysed by succinyl-CoA synthetase alpha subunit: sucD (Rmet_0470), sucD1 (Rmet_4358); succinyl-CoA synthetase beta subunit: sucC (Rmet_0469), sucC1 (Rmet_4359).
(8) Succinyl-CoA <=> 2-Oxoglutarate. Reaction R01197. No gene is listed for this step.
(9) 2-Oxoglutarate <=> Isocitrate. Isocitrate + NADP+ <=> 2-Oxoglutarate + CO2 + NADPH + H+ (R00267, EC 1.1.1.42). Catalysed by isocitrate dehydrogenase: icd (Rmet_2895), icdA (Rmet_3729).
(10) Isocitrate <=> cis-Aconitate. Isocitrate <=> cis-Aconitate + H2O (R01900, EC 4.2.1.3). Catalysed by aconitate hydratase 2 / 2-methylisocitrate dehydratase: acnB; aconitate hydratase A / 2-methylisocitrate dehydratase: acnA2, acnA3.
(11) cis-Aconitate <=> Citrate. Citrate <=> cis-Aconitate + H2O (R01325, EC 4.2.1.3). Catalysed by aconitate hydratase 2 / 2-methylisocitrate dehydratase: acnB; aconitate hydratase A / 2-methylisocitrate dehydratase: acnA2, acnA3.
(12) Citrate <=> (3S)-Citryl-CoA. Reaction R01322. No gene is listed for this step.
(13) (3S)-Citryl-CoA <=> Oxaloacetate + Acetyl-CoA. Reaction R00354. No gene is listed for this step.

Dicarboxylate-hydroxybutyrate cycle (module M00374, partly present)
(1) Acetyl-CoA <=> Pyruvate. Reaction R01196. No gene is listed for this step.
(2) Pyruvate <=> Phosphoenolpyruvate. Reaction R00199 (pps), as in step 2 of module M00173.
(3) Phosphoenolpyruvate <=> Oxaloacetate. Reaction R00345 (ppc), as in step 3 of module M00173.
(4) Oxaloacetate <=> (S)-Malate. Reaction R00342 (mdh), as in step 8 of module M00982.
(5) (S)-Malate <=> Fumarate. Reaction R01082 (fumA, fumB), as in step 7 of module M00982.
(6) Fumarate <=> Succinate. Reaction R02164 (sdhA, sdhB, sdhC, sdhD), as in step 6 of module M00982.
(7) Succinate <=> Succinyl-CoA. Reaction R00405 (sucD, sucD1, sucC, sucC1), as in step 7 of module M00173.
(8) Succinyl-CoA <=> Succinate semialdehyde. Reaction R09280. No gene is listed for this step.
(9) Succinate semialdehyde <=> 4-Hydroxybutanoic acid. Reaction R09281. No gene is listed for this step.
(10) 4-Hydroxybutanoic acid <=> 4-Hydroxybutyryl-CoA. Reaction R09279. No gene is listed for this step.
(11) 4-Hydroxybutyryl-CoA <=> Crotonoyl-CoA. Reaction R10782. No gene is listed for this step.
(12) Crotonoyl-CoA <=> (S)-3-Hydroxybutanoyl-CoA. (S)-3-Hydroxybutanoyl-CoA <=> Crotonoyl-CoA + H2O (R03026, EC 4.2.1.17). Catalysed by enoyl-CoA hydratase: paaF (Rmet_3162); 3-hydroxyacyl-CoA dehydrogenase / enoyl-CoA hydratase / 3-hydroxybutyryl-CoA epimerase: Rmet_5511.
(13) (S)-3-Hydroxybutanoyl-CoA <=> Acetoacetyl-CoA. (S)-3-Hydroxybutanoyl-CoA + NAD+ <=> Acetoacetyl-CoA + NADH + H+ (R01975, EC 1.1.1.35). Catalysed by 3-hydroxyacyl-CoA dehydrogenase / enoyl-CoA hydratase / 3-hydroxybutyryl-CoA epimerase: Rmet_5511; 3-hydroxyacyl-CoA dehydrogenase: Rmet_0386, fadB (Rmet_1855), fadB (Rmet_4582), fadB1 (Rmet_5110).
(14) Acetoacetyl-CoA <=> Acetyl-CoA. 2 Acetyl-CoA <=> CoA + Acetoacetyl-CoA (R00238, EC 2.3.1.16, 2.3.1.9). Catalysed by acetyl-CoA C-acetyltransferase: atoB (Rmet_0106), phaA (Rmet_1357), bktB (Rmet_1362), atoB (Rmet_1853), Rmet_3805, Rmet_4413, paaE (Rmet_5156), Rmet_5432, Rmet_5499, Rmet_5510, Rmet_5540; acetyl-CoA acyltransferase: atoB (Rmet_1853), paaE (Rmet_5156), Rmet_5432, fadA (Rmet_0387).

Methylaspartate cycle (module M00740, partly present)
(1) Oxaloacetate + Acetyl-CoA <=> Citrate. Citrate + CoA <=> Acetyl-CoA + H2O + Oxaloacetate (R00351, EC 2.3.3.1, 2.3.3.5). Catalysed by citrate synthase: gltA (Rmet_2481), citA (Rmet_4268), Rmet_4946, Rmet_5380; 2-methylcitrate synthase: prpC.
(2) Citrate <=> cis-Aconitate. Reaction R01325 (acnB, acnA2, acnA3), as in step 11 of module M00173.
(3) cis-Aconitate <=> Isocitrate. Reaction R01900 (acnB, acnA2, acnA3), as in step 10 of module M00173.
(4) Isocitrate <=> Oxalosuccinate. Isocitrate + NADP+ <=> Oxalosuccinate + NADPH + H+ (R01899, EC 1.1.1.42). Catalysed by isocitrate dehydrogenase: icd, icdA.
(5) Oxalosuccinate <=> 2-Oxoglutarate. Oxalosuccinate <=> 2-Oxoglutarate + CO2 (R00268, EC 1.1.1.42). Catalysed by isocitrate dehydrogenase: icd, icdA.
(6) 2-Oxoglutarate <=> L-Glutamate. L-Glutamate + NADP+ + H2O <=> 2-Oxoglutarate + Ammonia + NADPH + H+ (R00248, EC 1.4.1.13, 1.4.1.3, 1.4.1.4). Catalysed by glutamate dehydrogenase (NAD(P)+): gdhA (Rmet_0398); glutamate dehydrogenase (NADP+): gdhA (Rmet_5114); glutamate synthase (NADPH) large chain: gltB (Rmet_3263); glutamate synthase (NADPH) small chain: gltD (Rmet_3262).
(7) L-Glutamate <=> L-threo-3-Methylaspartate. Reaction R00262. No gene is listed for this step.
(8) L-threo-3-Methylaspartate <=> Mesaconate. Reaction R03696. No gene is listed for this step.
(9) Mesaconate <=> 2-Methylfumaryl-CoA. Reaction R10904. No gene is listed for this step.
(10) 2-Methylfumaryl-CoA <=> L-erythro-3-Methylmalyl-CoA. L-erythro-3-Methylmalyl-CoA <=> 2-Methylfumaryl-CoA + H2O (R05076, EC 4.2.1.148). Catalysed by 2-methylfumaryl-CoA hydratase: Rmet_4428.
(11) L-erythro-3-Methylmalyl-CoA <=> Glyoxylate. Reaction R00934. No gene is listed for this step.
(12) Glyoxylate + Acetyl-CoA <=> L-Malyl-CoA. Reaction R00473. No gene is listed for this step.
(13) L-Malyl-CoA <=> (S)-Malate. Reaction R10612. No gene is listed for this step.
(14) (S)-Malate <=> Oxaloacetate. Reaction R00342 (mdh), as in step 8 of module M00982.

Formaldehyde assimilation, serine pathway (module M00346, partly present)
(1) Glycine <=> L-Serine. 5,10-Methylenetetrahydrofolate + Glycine + H2O <=> Tetrahydrofolate + L-Serine (R00945, EC 2.1.2.1). Catalysed by glycine hydroxymethyltransferase: glyA (Rmet_2680).
(2) L-Serine <=> Hydroxypyruvate. L-Serine + Glyoxylate <=> Hydroxypyruvate + Glycine (R00588, EC 2.6.1.45). Catalysed by alanine-glyoxylate transaminase / serine-glyoxylate transaminase / serine-pyruvate transaminase: sgaA (Rmet_5630).
(3) Hydroxypyruvate <=> D-Glycerate. D-Glycerate + NAD+ <=> Hydroxypyruvate + NADH + H+ (R01388, EC 1.1.1.81). Catalysed by glyoxylate/hydroxypyruvate/2-ketogluconate reductase: tiaE (Rmet_2446); glyoxylate/hydroxypyruvate reductase: ycdW (Rmet_0118).
(4) D-Glycerate <=> 2-Phospho-D-glycerate. D-Glycerate + ATP <=> 2-Phospho-D-glycerate + ADP (R08572, EC 2.7.1.165). Catalysed by glycerate 2-kinase: ttuD (Rmet_0405), ttuD2 (Rmet_3451).
(5) 2-Phospho-D-glycerate <=> Phosphoenolpyruvate. 2-Phospho-D-glycerate <=> Phosphoenolpyruvate + H2O (R00658, EC 4.2.1.11). Catalysed by enolase 1/2/3: eno (Rmet_1055), eno (Rmet_1176).
(6) Phosphoenolpyruvate <=> Oxaloacetate. Reaction R00345 (ppc), as in step 3 of module M00173.
(7) Oxaloacetate <=> (S)-Malate. Reaction R00342 (mdh), as in step 8 of module M00982.
(8) (S)-Malate <=> L-Malyl-CoA. Reaction R01256. No gene is listed for this step.
(9) L-Malyl-CoA <=> Glyoxylate. Reaction R00473. No gene is listed for this step.
(10) Glyoxylate <=> Glycine. Reaction R00588 (sgaA), as in step 2 of module M00346.

Phenylacetate degradation, phenylaxetate => acetyl-CoA/succinyl-CoA (module M00878, partly present)
(1) Phenylacetic acid <=> Phenylacetyl-CoA. ATP + Phenylacetic acid + CoA <=> AMP + Diphosphate + Phenylacetyl-CoA (R02539, EC 6.2.1.30). Catalysed by phenylacetate-CoA ligase: paaK (Rmet_3165).
(2) Phenylacetyl-CoA <=> 2-(1,2-Epoxy-1,2-dihydrophenyl)acetyl-CoA. Phenylacetyl-CoA + Oxygen + NADPH + H+ <=> 2-(1,2-Epoxy-1,2-dihydrophenyl)acetyl-CoA + H2O + NADP+ (R09838, EC 1.14.13.149). Catalysed by ring-1,2-phenylacetyl-CoA epoxidase subunit PaaA: paaA (Rmet_3369); ring-1,2-phenylacetyl-CoA epoxidase subunit PaaB: paaB (Rmet_3370); ring-1,2-phenylacetyl-CoA epoxidase subunit PaaC: paaC (Rmet_3371); ring-1,2-phenylacetyl-CoA epoxidase subunit PaaD: paaD (Rmet_3372); ring-1,2-phenylacetyl-CoA epoxidase subunit PaaE: paaJ (Rmet_3373).
(3) 2-(1,2-Epoxy-1,2-dihydrophenyl)acetyl-CoA <=> 2-Oxepin-2(3H)-ylideneacetyl-CoA (R09837, EC 5.3.3.18). Catalysed by 2-(1,2-epoxy-1,2-dihydrophenyl)acetyl-CoA isomerase: paaG (Rmet_3163), Rmet_3800, Rmet_5501.
(4) 2-Oxepin-2(3H)-ylideneacetyl-CoA <=> 3-Oxo-5,6-dehydrosuberyl-CoA semialdehyde. Reaction R09836. No gene is listed for this step.
(5) 3-Oxo-5,6-dehydrosuberyl-CoA semialdehyde <=> 3-Oxo-5,6-dehydrosuberyl-CoA. Reaction R09820. No gene is listed for this step.
(6) 3-Oxo-5,6-dehydrosuberyl-CoA <=> 5-Carboxy-2-pentenoyl-CoA. 3-Oxo-5,6-dehydrosuberyl-CoA + CoA <=> 5-Carboxy-2-pentenoyl-CoA + Acetyl-CoA (R09839, EC 2.3.1.223). Catalysed by 2-(1,2-epoxy-1,2-dihydrophenyl)acetyl-CoA isomerase: paaG, Rmet_3800, Rmet_5501.
(7) 5-Carboxy-2-pentenoyl-CoA <=> (3S)-3-Hydroxyadipyl-CoA. 5-Carboxy-2-pentenoyl-CoA + H2O <=> (3S)-3-Hydroxyadipyl-CoA (R06942, EC 4.2.1.17). Catalysed by enoyl-CoA hydratase: paaF; 3-hydroxyacyl-CoA dehydrogenase / enoyl-CoA hydratase / 3-hydroxybutyryl-CoA epimerase: Rmet_5511.
(8) (3S)-3-Hydroxyadipyl-CoA <=> 3-Oxoadipyl-CoA. (3S)-3-Hydroxyadipyl-CoA + NAD+ <=> 3-Oxoadipyl-CoA + NADH + H+ (R06941, EC 1.1.1.157, 1.1.1.35). Catalysed by 3-hydroxybutyryl-CoA dehydrogenase: hbdA (Rmet_0212), paaH (Rmet_0974); 3-hydroxyacyl-CoA dehydrogenase / enoyl-CoA hydratase / 3-hydroxybutyryl-CoA epimerase: Rmet_5511.
(9) 3-Oxoadipyl-CoA <=> Succinyl-CoA. Succinyl-CoA + Acetyl-CoA <=> CoA + 3-Oxoadipyl-CoA (R00829, EC 2.3.1.16, 2.3.1.174). Catalysed by acetyl-CoA acyltransferase: atoB, paaE, Rmet_5432, fadA; 3-oxoadipyl-CoA thiolase: Rmet_3669.

Denitrification, nitrate => nitrogen (module M00529, partly present)
(1) Nitrate <=> Nitrite. Reaction R00798 (narG, narH, nasA, narI, napA, napB), as in step 1 of module M00530.
  Alternative to step 1: Nitrate => Nitrite. Reaction R03071 (napA), as in step 1 of module M00530.
(2) Nitrite <=> Nitric oxide. Nitric oxide + H2O + Ferricytochrome c <=> Nitrite + Ferrocytochrome c + H+ (R00783, EC 1.7.2.1). Catalysed by nitrite reductase (NO-forming) / hydroxylamine reductase: nirS (Rmet_3172). Alternatively: Nitric oxide + H2O + Oxidized azurin <=> Nitrite + Reduced azurin + H+ (R00785, EC 1.7.2.1). Catalysed by nitrite reductase (NO-forming) / hydroxylamine reductase: nirS.
(3) Nitric oxide <=> Nitrous oxide. 2 Nitric oxide + 2 Ferrocytochrome c + 2 H+ <=> Nitrous oxide + 2 Ferricytochrome c + H2O (R00294, EC 1.7.2.5). Catalysed by nitric oxide reductase subunit B: norB (Rmet_3167).
(4) Nitrous oxide <=> Nitrogen. Nitrogen + 2 Ferricytochrome c + H2O <=> Nitrous oxide + 2 Ferrocytochrome c + 2 H+ (R02804, EC 1.7.2.4). Catalysed by nitrous-oxide reductase: nosZ (Rmet_4917).

Trans-cinnamate degradation, trans-cinnamate => acetyl-CoA (module M00545, partly present)
(1) trans-Cinnamate <=> cis-3-(3-Carboxyethenyl)-3,5-cyclohexadiene-1,2-diol. Reaction R06783. No gene is listed for this step.
(2) cis-3-(3-Carboxyethenyl)-3,5-cyclohexadiene-1,2-diol <=> trans-2,3-Dihydroxycinnamate. Reaction R06785. No gene is listed for this step.
(3) From the substrate of step 1: trans-Cinnamate => trans-3-Hydroxycinnamate. Reaction R06781. No gene is listed for this step.
(4) trans-3-Hydroxycinnamate <=> trans-2,3-Dihydroxycinnamate. trans-3-Hydroxycinnamate + Oxygen + NADH + H+ <=> trans-2,3-Dihydroxycinnamate + H2O + NAD+ (R06787, EC 1.14.13.127). Catalysed by 3-(3-hydroxy-phenyl)propionate hydroxylase: Rmet_0339.
(5) trans-2,3-Dihydroxycinnamate <=> 2-Hydroxy-6-ketononatrienedioate. Reaction R06788. No gene is listed for this step.
(6) 2-Hydroxy-6-ketononatrienedioate <=> 2-Hydroxy-2,4-pentadienoate. 2-Hydroxy-6-ketononatrienedioate + H2O <=> 2-Hydroxy-2,4-pentadienoate + Fumarate (R06789, EC 3.7.1.14). Catalysed by 2-hydroxy-6-oxonona-2,4-dienedioate hydrolase: Rmet_6150.
(7) 2-Hydroxy-2,4-pentadienoate <=> 4-Hydroxy-2-oxopentanoate. Reaction R02601 (mhpD, xylJ), as in step 5 of module M00569.
